One subsystem of AGORA2 Acinetobacter baumannii AB307 0294, a genome-scale metabolic model of Acinetobacter baumannii AB307 0294, version 2.01: 15 reactions and 9 genes.

reaction | equation | compartment | EC | gene rule | PMID
8-amino-7-oxononanoate synthase | L-alanine + H+ + Pimeloyl-CoA <=> 8-Amino-7-oxononanoate + CO2 + CoA | cytosol | 2.3.1.47 | - | -
adenosylmethionine-8-amino-7-oxononanoate transaminase | 8-Amino-7-oxononanoate + S-Adenosyl-L-methionine <=> S-Adenosyl-4-methylthio-2-oxobutanoate + 7,8-Diaminononanoate | cytosol | 2.6.1.62 | 557600.4.2712.peg | -
dethiobiotin synthase | ATP + CO2 + 7,8-Diaminononanoate => ADP + Dethiobiotin + 3 H+ + phosphate | cytosol | 6.3.3.3 | 557600.4.2709.peg | -
Biotin synthase | S-Adenosyl-L-methionine + Dethiobiotin + Sulfur => Biotin + 5-Deoxyadenosine + H+ + L-methionine | cytosol | 2.8.1.6 | 557600.4.1896.peg | -
biotin-carboxyl-carrier-protein:carbon-dioxide ligase (ADP-forming) | Holocarboxylase (biotin covalent bound to Lys residue of apoC) + ATP + Bicarbonate => ADP + Carboxybiotin-carboxyl-carrier protein + H+ + phosphate | cytosol | - | unknown gene and (ABBFA_RS11170 or ABBFA_RS07115) and unknown gene and (ABBFA_RS07110 or ABBFA_RS11170) | -
Malonyl-CoA methyltransferase BioC | S-Adenosyl-L-methionine + Malonyl-CoA => S-Adenosyl-L-homocysteine + Malonyl-CoA methyl ester | cytosol | 2.1.1.197 | - | -
Malonyl-CoA condensation catalyzed by FabH | H+ + Malonyl-[acyl-carrier protein] + Malonyl-CoA methyl ester => 3-ketoglutaryl-ACP methyl ester + CO2 + CoA | cytosol | - | - | -
3-ketoacyl-ACP-reductase (FabG) | 3-ketoglutaryl-ACP methyl ester + H+ + NADPH => 3-hydroxyglutaryl-ACP methyl ester + NADP+ | cytosol | - | - | -
3-hydroxyacyl-ACP-dehydratase (FabZ) | 3-hydroxyglutaryl-ACP methyl ester => Enoylglutaryl-ACP methyl ester + H2O | cytosol | - | - | -
Enoyl-ACP-reductase (FabI) | Enoylglutaryl-ACP methyl ester + H+ + NADPH => Glutaryl-ACP methyl ester + NADP+ | cytosol | - | - | -
Glutaryl-ACP condensation catalyzed by FabB or FabF | Glutaryl-ACP methyl ester + H+ + Malonyl-[acyl-carrier protein] => 3-ketopimeloyl-ACP methyl ester + acyl carrier protein + CO2 | cytosol | - | - | -
3-ketoacyl-ACP-reductase (FabG) | 3-ketopimeloyl-ACP methyl ester + H+ + NADPH => 3-hydroxypimeloyl-ACP methyl ester + NADP+ | cytosol | - | - | -
3-hydroxyacyl-ACP-dehydratase (FabZ) | 3-hydroxypimeloyl-ACP methyl ester => Enoylpimeloyl-ACP methyl ester + H2O | cytosol | - | - | -
Enoyl-ACP-reductase (FabI) | Enoylpimeloyl-ACP methyl ester + H+ + NADPH => NADP+ + Pimeloyl-ACP methyl ester | cytosol | - | - | -
Cleavage of ester from pimeloyl-ACP methyl ester (BioH) | H2O + Pimeloyl-ACP methyl ester => H+ + methanol + Pimeloyl-ACP | cytosol | 3.1.1.85 | 557600.4.2713_5.peg or 557600.4.2714_5.peg or 557600.4.3280_5.peg | -

Subsystem: Biotin metabolism